1841133.4 (emmamglass/bacterialvaginosis_interactions): Transport
Organism: Gardnerella sp. 26-12
61 reactions.
The model file names no subsystems; reactions are grouped by the subsystem or pathway that their identifiers have in BiGG, VMH, KEGG or MetaCyc, so a group may be only a fragment of its pathway.

1. Dipeptide transport (ala-gln)
   L-ala-L-gln [extracellular] <-> L-ala-L-gln [cytosol]

2. Acyl-[acyl-carrier-protein] transporter, mitochondrial
   hexadecanoyl-acp [extracellular] <-> hexadecanoyl-acp [cytosol]

3. LalaDgluMdapDala (pentapeptide) transport via diffusion (extracellular to periplasm)
   L-alanine-D-glutamate-meso-2,6-diaminoheptanedioate-D-alanine [extracellular] <-> L-alanine-D-glutamate-meso-2,6-diaminoheptanedioate-D-alanine [cytosol]

4. Fe (III) Reductase (methylmenaquinone 7: 2H per 2 e-)
   methymenaquinol 7 [extracellular] + 2 fe3 [extracellular] <-> 2 Fe2+ [cytosol] + methylmenaquinone 7 [cytosol] + 2 H+ [cytosol]

5. Tetrathionate Reductase
   Tetrathionate [extracellular] + methymenaquinol 7 [extracellular] <-> 2 H2S2O3 [cytosol] + methylmenaquinone 7 [cytosol]

6. Co(III) Reductase: S. oneidensis
   methymenaquinol 7 [extracellular] + 2 Co3+ [extracellular] <-> 2 H+ [cytosol] + 2 Co2+ [cytosol] + methylmenaquinone 7 [cytosol]

7. citrate transport in via Co complex
   H+ [extracellular] + Citrate [extracellular] + Co2+ [extracellular] <-> H+ [cytosol] + Citrate [cytosol] + Co2+ [cytosol]

8. Dicarboxylate/tricarboxylate carrier (oaa:cit)
   Oxaloacetate [extracellular] + Citrate [extracellular] <-> Oxaloacetate [cytosol] + Citrate [cytosol]

9. JM_Cre_733
   Oxaloacetate [extracellular] + H+ [extracellular] + Citrate [extracellular] <-> Oxaloacetate [cytosol] + H+ [cytosol] + Citrate [cytosol]

10. Sulfite Reductase (methylmenaquinone)
   Sulfite [extracellular] + 3 methymenaquinol 7 [extracellular] <-> 3 H2O [cytosol] + H2S [cytosol] + 3 methylmenaquinone 7 [cytosol]

11. fructoselysine transporter via diffusion (extracellular)
   fructoselysine [extracellular] <-> fructoselysine [cytosol]

12. Intracellular_FADH2_transport
   FADH2 [extracellular] <-> FADH2 [cytosol]

13. magnesium (Mg+2) transport in/out via proton antiport (periplasm)
   2 H+ [extracellular] + Mg [extracellular] <-> 2 H+ [cytosol] + Mg [cytosol]

14. D-alanyl-D-alanine (DalaDala) transport via diffusion (extracellular to periplasm)
   Ala-Ala [extracellular] <-> Ala-Ala [cytosol]

15. Dipeptide transport (met-ala)
   L-met-L-ala [extracellular] <-> L-met-L-ala [cytosol]

16. Chloride/Proton Antiport
   2 Cl- [extracellular] + H+ [extracellular] <-> H+ [cytosol] + 2 Cl- [cytosol]

17. rxn11316
   3-Methyl-2-oxobutanoate [extracellular] <-> 3-Methyl-2-oxobutanoate [cytosol]

18. Transport of dethiobiotin, mitochondrial
   Dethiobiotin [extracellular] <-> Dethiobiotin [cytosol]

19. Oxaloacetate Decarboxylase (na pump)
   2 Na+ [extracellular] + Oxaloacetate [extracellular] + H+ [extracellular] <-> 2 Na+ [cytosol] + CO2 [cytosol] + Pyruvate [cytosol]

20. fatty acid peroxisomal transport
   tetracosanoate [extracellular] <-> tetracosanoate [cytosol]

21. 3Mop Reversible Trasport
   3MOP [extracellular] <-> 3MOP [cytosol]

22. Dipeptide transport (ala-leu)
   L-ala-L-leu [extracellular] <-> L-ala-L-leu [cytosol]

23. calcium transport in/out via proton antiporter, EC 2.A.19.-.-
   Ca2+ [extracellular] + H+ [extracellular] <-> Ca2+ [cytosol] + H+ [cytosol]

24. dAMP transport via diffusion (extracellular to periplasm)
   dAMP [extracellular] <-> dAMP [cytosol]

25. TRANS-RXN0-480.cp
   Selenocysteine [extracellular] <-> Selenocysteine [cytosol]

26. UDP-N-acetyl-D-glucosamine transport via diffusion (extracellular to periplasm)
   UDP-N-acetylglucosamine [extracellular] <-> UDP-N-acetylglucosamine [cytosol]

27. Acyl-[acyl-carrier-protein] transporter, mitochondrial
   Acetyl-ACP [extracellular] <-> Acetyl-ACP [cytosol]

28. farnesyl diphosphate transport (mitochondrial)
   Farnesyldiphosphate [extracellular] <-> Farnesyldiphosphate [cytosol]

29. sphinganine 1-phosphate endoplasmic reticular transport
   Sphinganine 1-phosphate [extracellular] <-> Sphinganine 1-phosphate [cytosol]

30. catechol transport via diffusion ( periplasm)
   Catechol [extracellular] <-> Catechol [cytosol]

31. Dipeptide transport (ala-his)
   L-ala-L-his [extracellular] <-> L-ala-L-his [cytosol]

32. squalene endoplamic reticular transport
   Supraene [extracellular] <-> Supraene [cytosol]

33. L-Prolinylglycine transport via diffusion (extracellular to periplasm)
   L-Prolinylglycine [extracellular] <-> L-Prolinylglycine [cytosol]

34. -
   Malonyl-CoA [extracellular] <-> Malonyl-CoA [cytosol]

35. Trans-Rxnavi-26524.Ce.Brachyexp.Cpd0-1133_Cpd0-1133
   Celloheptaose [extracellular] + H+ [extracellular] <-> H+ [cytosol] + Celloheptaose [cytosol]

36. Mitochondrial thiamine pyrophosphate carrier 1
   TPP [extracellular] <-> TPP [cytosol]

37. 5-Methyltetrahydrofolate mitochondrial transport via diffusion
   5-Methyltetrahydrofolate [extracellular] <-> 5-Methyltetrahydrofolate [cytosol]

38. manganese transport in via proton symport, EC 2.A.55.-.-
   Mn2+ [extracellular] + H+ [extracellular] <-> Mn2+ [cytosol] + H+ [cytosol]

39. TRANS-RXN0-479.cp
   Selenite [extracellular] + H2O [extracellular] + ATP [cytosol] <-> ADP [cytosol] + Phosphate [cytosol] + H+ [cytosol] + Selenite [cytosol]

40. sulfite transport via diffusion (extracellular to periplasm)
   Sulfite [extracellular] <-> Sulfite [cytosol]

41. all-trans-Octaprenyl diphosphate
   Farnesylfarnesylgeraniol [extracellular] <-> Farnesylfarnesylgeraniol [cytosol]

42. fatty acid peroxisomal transport via ABC system
   Tetradecenoyl-CoA [extracellular] + H2O [extracellular] + ATP [cytosol] <-> ADP [cytosol] + Phosphate [cytosol] + H+ [cytosol] + Tetradecenoyl-CoA [cytosol]

43. Trans-Rxnbwi-115637.Ce.Maizeexp.Asn_Asn
   H+ [extracellular] + L-Asparagine [extracellular] <-> H+ [cytosol] + L-Asparagine [cytosol]

44. L-Lysine Transport Out Via Proton Antiport Reversible
   L-Lysine [extracellular] + H+ [extracellular] <-> L-Lysine [cytosol] + H+ [cytosol]

45. Cotransport of L-phenylalanine and H+
   2 L-Phenylalanine [extracellular] + 2 H+ [extracellular] <-> 2 L-Phenylalanine [cytosol] + 2 H+ [cytosol]

46. Trans-Rxnbwi-115637.Ce.Maizeexp.Thr_Thr
   H+ [extracellular] + L-Threonine [extracellular] <-> H+ [cytosol] + L-Threonine [cytosol]

47. -
   L-Glutamate [extracellular] + L-Proline [extracellular] <-> L-Glutamate [cytosol] + L-Proline [cytosol]

48. Cotransport of L-leucine and H+
   2 H+ [extracellular] + 2 L-Leucine [extracellular] <-> 2 H+ [cytosol] + 2 L-Leucine [cytosol]

49. Trans-Rxnbwi-115637.Ce.Maizeexp.Val_Val
   H+ [extracellular] + L-Valine [extracellular] <-> H+ [cytosol] + L-Valine [cytosol]

50. sodium independent glutamine/arginine exchange
   L-Arginine [extracellular] + L-Glutamine [extracellular] <-> L-Arginine [cytosol] + L-Glutamine [cytosol]

51. D-Glucose Transport Via Pep:Pyr Pts
   D-Glucose [extracellular] + Phosphoenolpyruvate [cytosol] -> Pyruvate [cytosol] + D-glucose-6-phosphate [cytosol]

52. tryptophan uptake
   L-Tryptophan [extracellular] <-> L-Tryptophan [cytosol]

53. Aspartate:Na+ symporter
   L-Aspartate [extracellular] + Na+ [extracellular] <-> L-Aspartate [cytosol] + Na+ [cytosol]

54. Trans-Rxnbwi-115637.Ce.Maizeexp.Ile_Ile
   H+ [extracellular] + L-Isoleucine [extracellular] <-> H+ [cytosol] + L-Isoleucine [cytosol]

55. Cotransport of L-serine and H+
   2 L-Serine [extracellular] + 2 H+ [extracellular] <-> 2 L-Serine [cytosol] + 2 H+ [cytosol]

56. Cotransport of L-alanine and H+
   2 L-Alanine [extracellular] + 2 H+ [extracellular] <-> 2 L-Alanine [cytosol] + 2 H+ [cytosol]

57. Trans-Rxnbwi-115637.Ce.Maizeexp.Tyr_Tyr, EC 2.A.3.1.-
   L-Tyrosine [extracellular] + H+ [extracellular] <-> H+ [cytosol] + L-Tyrosine [cytosol]

58. Cotransport of L-glycine and H+
   2 Glycine [extracellular] + 2 H+ [extracellular] <-> 2 Glycine [cytosol] + 2 H+ [cytosol]

59. Cotransport of L-cysteine and H+
   2 H+ [extracellular] + 2 L-Cysteine [extracellular] <-> 2 H+ [cytosol] + 2 L-Cysteine [cytosol]

60. Cotransport of L-methionine and H+
   2 L-Methionine [extracellular] + 2 H+ [extracellular] <-> 2 L-Methionine [cytosol] + 2 H+ [cytosol]

61. Cotransport of L-histidine and H+
   2 H+ [extracellular] + 2 L-Histidine [extracellular] <-> 2 H+ [cytosol] + 2 L-Histidine [cytosol]